Phenylpropanoid biosynthesis in Escherichia coli KTE235
Subsystem of AGORA2 Escherichia coli KTE235, a genome-scale metabolic model of Escherichia coli KTE235, version 2.01. It holds 4 reactions and 2 genes.

1. Coniferyl aldehyde:NADP oxidoreductase (CALDHOR)
   Coniferaldehyde + Water + Nicotinamide adenine dinucleotide phosphate <-> Ferulate + 2 proton + Nicotinamide adenine dinucleotide phosphate - reduced  (cytosol)
   Genes: WP_001299679.1 or A195_RS19825

2. Coniferyl aldehyde:NAD oxidoreductase (CALDOR)
   Coniferaldehyde + Water + Nicotinamide adenine dinucleotide <-> Ferulate + 2 proton + Nicotinamide adenine dinucleotide - reduced  (cytosol)
   Genes: WP_001299679.1 or A195_RS19825

3. sinapoyl aldehyde:NADP oxidoreductase (SALDOR)
   Water + Nicotinamide adenine dinucleotide phosphate + Sinapaldehyde <-> 2 proton + Nicotinamide adenine dinucleotide phosphate - reduced + Sinapate  (cytosol)
   Genes: A195_RS19825 or WP_001299679.1

4. sinapoyl aldehyde:NAD oxidoreductase (SPLALDOR)
   Water + Nicotinamide adenine dinucleotide + Sinapaldehyde <-> 2 proton + Nicotinamide adenine dinucleotide - reduced + Sinapate  (cytosol)
   Genes: WP_001299679.1 or A195_RS19825

Genes: WP_001299679.1, A195_RS19825